Pathway: Alanine, aspartate and glutamate metabolism - Enterococcus sp. CR-Ec1
KEGG pathway eni00250
Organism: Enterococcus sp. CR-Ec1 (Prokaryotes > Bacteria > Bacilli > Enterococcus)
Projected from a reference pathway through KEGG orthologs, so not all of it need apply to this organism.
Only part of this genome's gene assignments is listed here.
Class: Metabolism > Amino acid metabolism

GABA (gamma-Aminobutyrate) shunt (module M00027, partly present):
(1) L-Glutamate => 4-Aminobutanoate. L-Glutamate <=> 4-Aminobutanoate + CO2 (R00261, EC 4.1.1.15). Catalysed by glutamate decarboxylase: CXM95_17060.
(2) 4-Aminobutanoate <=> Succinate semialdehyde. Reaction R01648 or R10178.
(3) Succinate semialdehyde => Succinate. Succinate semialdehyde + NAD+ + H2O <=> Succinate + NADH + H+ (R00713, EC 1.2.1.16). Catalysed by succinate-semialdehyde dehydrogenase / glutarate-semialdehyde dehydrogenase: gabD (CXM95_08160). Alternatively: Succinate semialdehyde + NADP+ + H2O <=> Succinate + NADPH + H+ (R00714, EC 1.2.1.16, 1.2.1.79). Catalysed by succinate-semialdehyde dehydrogenase / glutarate-semialdehyde dehydrogenase: gabD.

Further reactions:
* L-Glutamate => L-Glutamine. ATP + L-Glutamate + Ammonia <=> ADP + Orthophosphate + L-Glutamine (R00253, EC 6.3.1.2). Catalysed by glutamine synthetase: glnA (CXM95_03590).
* L-Glutamine => Ammonia + L-Glutamate. L-Glutamine + H2O <=> L-Glutamate + Ammonia (R00256, EC 6.3.5.5). Catalysed by carbamoyl-phosphate synthase small subunit: CXM95_08900.
* L-Glutamine => Carbamoyl phosphate. 2 ATP + L-Glutamine + HCO3- + H2O <=> 2 ADP + Orthophosphate + L-Glutamate + Carbamoyl phosphate (R00575, EC 6.3.5.5). Catalysed by carbamoyl-phosphate synthase small subunit: CXM95_08900.
* L-Glutamine => D-Glucosamine 6-phosphate. L-Glutamine + D-Fructose 6-phosphate <=> L-Glutamate + D-Glucosamine 6-phosphate (R00768, EC 2.6.1.16). Catalysed by glutamine---fructose-6-phosphate transaminase (isomerizing): glmS (CXM95_09660).
* Pyruvate => L-Alanine. L-Alanine + NAD+ + H2O <=> Pyruvate + Ammonia + NADH + H+ (R00396, EC 1.4.1.1). Catalysed by alanine dehydrogenase: ald (CXM95_13825).
* L-Aspartate <=> L-Asparagine. ATP + L-Aspartate + L-Glutamine + H2O <=> AMP + Diphosphate + L-Asparagine + L-Glutamate (R00578, EC 6.3.5.4). Catalysed by asparagine synthase (glutamine-hydrolysing): asnB (CXM95_05260).
* N-(L-Arginino)succinate => Fumarate. N-(L-Arginino)succinate <=> Fumarate + L-Arginine (R01086, EC 4.3.2.1). Catalysed by argininosuccinate lyase: argH (CXM95_17825).
